model (segrelab/GEM-hot1a3): Inorganic Ion Transport and Metabolism
Organism: an organism or community that the file does not name
6 reactions and 13 genes.
The model file names no subsystems; reactions are grouped by the subsystem or pathway that their identifiers have in BiGG, VMH, KEGG or MetaCyc, so a group may be only a fragment of its pathway.

1. nitrite transport in via proton symport, reversible (rxn05625_c0)
   H+ [extracellular space] + Nitrite [extracellular space] <-> H+ [cytosol] + Nitrite [cytosol]
   Genes: ACZ81_RS12755 and ACZ81_RS07395

2. calcium transport in/out via proton antiporter (rxn05514_c0), EC 2.A.19.-.-
   Ca2+ [cytosol] + H+ [extracellular space] <-> Ca2+ [extracellular space] + H+ [cytosol]
   Genes: ACZ81_RS03760 and ACZ81_RS06635

3. sulfate-transporting ATPase (rxn05153_c0), EC 3.6.3.25
   H2O [cytosol] + ATP [cytosol] + Sulfate [extracellular space] -> ADP [cytosol] + Phosphate [cytosol] + Sulfate [cytosol] + H+ [cytosol]
   Genes: ACZ81_RS09660

4. Proton sodium antiport (rxn05209_c0)
   H+ [cytosol] + Na+ [extracellular space] <-> H+ [extracellular space] + Na+ [cytosol]
   Genes: (ACZ81_RS01720 and ACZ81_RS00660) or ACZ81_RS02305 or ACZ81_RS02400 or ACZ81_RS02305 or (ACZ81_RS03760 and ACZ81_RS06635) or (ACZ81_RS00380 and ACZ81_RS10215) or ACZ81_RS12555 or ACZ81_RS15420

5. ATP phosphohydrolase (ferric-ion-transporting) (rxn05195_c0), EC 3.6.3.30
   H2O [cytosol] + ATP [cytosol] + fe3 [extracellular space] -> ADP [cytosol] + Phosphate [cytosol] + H+ [cytosol] + fe3 [cytosol]

6. enterobactin Fe(III) binding (spontaneous) (rxn08502_e0)
   Enterobactin + fe3 <-> Fe-enterochlin  (extracellular space)